One subsystem of Finegoldia_0 (cgj-tang/MAMBO_MCMC_run), a genome-scale metabolic model of an organism or community that the file does not name: 3 reactions and 4 genes.
The model file names no subsystems; reactions are grouped by the subsystem or pathway that their identifiers have in BiGG, VMH, KEGG or MetaCyc, so a group may be only a fragment of its pathway.

reaction | equation | compartment | EC | gene rule | PMID
ATP:D-fructose-1-phosphate 6-phosphotransferase | ATP + D-fructose-1-phosphate ⇌ ADP + D-fructose-1,6-bisphosphate | cytosol_0 | 2.7.1.56 | unknown gene and ((kb|g.1997.peg.84) or (kb|g.1997.peg.711)) | -
D-sorbitol-6-phosphate:NAD 2-oxidoreductase | NAD + Sorbitol 6-phosphate ⇌ NADH + H+ + D-fructose-6-phosphate | cytosol_0 | 1.1.1.140 | kb|g.1997.peg.1344 | -
D-Fructose 1-phosphate D-glyceraldehyde-3-phosphate-lyase | D-fructose-1-phosphate ⇌ Glycerone-phosphate + D-Glyceraldehyde | cytosol_0 | 4.1.2.13 | kb|g.1997.peg.824 | -

Genes: kb|g.1997.peg.84, kb|g.1997.peg.711, kb|g.1997.peg.1344, kb|g.1997.peg.824

Subsystem: Fructose and mannose metabolism